Sco4_ver4 (Streptomyces_coelicolor-GEM): tRNA Charging
Organism: Streptomyces coelicolor A3(2)
20 reactions and 27 genes.

1. Alanyl-tRNA synthetase (ALATRS), EC 6.1.1.7
   L-Alanine + ATP + tRNA(Ala) => AMP + Diphosphate + L-Alanyl-tRNA(Ala)  (cytoplasm)
   Genes: x(176)

2. Arginyl-tRNA synthetase (ARGTRS), EC 6.1.1.19
   ATP + L-Arginine + tRNA(Arg) => AMP + Diphosphate + L-Arginyl-tRNA(Arg)  (cytoplasm)
   Genes: x(525) or or or x(835)

3. Asparaginyl-tRNA synthetase (ASNTRS), EC 6.1.1.22
   L-Asparagine + ATP + tRNA(Asn) => AMP + Diphosphate + L-Asparaginyl-tRNA(Asn)  (cytoplasm)

4. Aspartyl-tRNA synthetase (ASPTRS), EC 6.1.1.12
   L-Aspartate + ATP + tRNA(Asp) => AMP + Diphosphate + L-Aspartyl-tRNA(Asp)  (cytoplasm)
   Genes: x(595)

5. Cysteinyl-tRNA synthetase (CYSTRS), EC 6.1.1.16
   ATP + L-Cysteine + tRNA(Cys) => AMP + Diphosphate + L-Cysteinyl-tRNA(Cys)  (cytoplasm)
   Genes: x(649)

6. Glutaminyl-tRNA synthetase (GLNTRS), EC 6.1.1.18
   ATP + L-Glutamine + tRNA(Gln) => AMP + Diphosphate + L-Glutaminyl-tRNA(Gln)  (cytoplasm)
   Genes: SCO5547

7. Glycyl-tRNA synthetase (GLYTRS), EC 6.1.1.14
   ATP + Glycine + tRNA(Gly) => AMP + Diphosphate + Glycyl-tRNA(Gly)  (cytoplasm)
   Genes: x(374)

8. Histidyl-tRNA synthetase (HISTRS), EC 6.1.1.21
   ATP + L-Histidine + tRNA(His) => AMP + Diphosphate + L-Histidyl-tRNA(His)  (cytoplasm)
   Genes: x(177)

9. Isoleucyl-tRNA synthetase (ILETRS), EC 6.1.1.5
   ATP + L-Isoleucine + tRNA(Ile) => AMP + Diphosphate + L-Isoleucyl-tRNA(Ile)  (cytoplasm)
   Genes: x(306)

10. Leucyl-tRNA synthetase (LEUTRS), EC 6.1.1.4
   ATP + L-Leucine + tRNA(Leu) => AMP + Diphosphate + L-Leucyl-tRNA(Leu)  (cytoplasm)
   Genes: x(388)

11. Lysyl-tRNA synthetase (LYSTRS), EC 6.1.1.6
   ATP + L-Lysine + tRNA(Lys) => AMP + Diphosphate + L-Lysine-tRNA (Lys)  (cytoplasm)
   Genes: x(524) or or or x(542) or or or x(1029)

12. Methionyl-tRNA synthetase (METTRS), EC 6.1.1.10
   ATP + L-Methionine + tRNA(Met) => AMP + Diphosphate + L-Methionyl-tRNA (Met)  (cytoplasm)
   Genes: x(594) or or or x(1034)

13. Methionyl-tRNA formyltransferase (FMETTRS), EC 2.1.2.9
   10-Formyltetrahydrofolate + L-Methionyl-tRNA (Met) => H+ + 5,6,7,8-Tetrahydrofolate + N-Formylmethionyl-tRNA  (cytoplasm)
   Genes: x(161)

14. Phenylalanyl-tRNA synthetase (PHETRS), EC 6.1.1.20
   ATP + L-Phenylalanine + tRNA(Phe) => AMP + Diphosphate + L-Phenylalanyl-tRNA(Phe)  (cytoplasm)
   Genes: x(199) or and or x(200)

15. Prolyl-tRNA synthetase (PROTRS), EC 6.1.1.15
   ATP + L-Proline + tRNA(Pro) => AMP + Diphosphate + L-Prolyl-tRNA(Pro)  (cytoplasm)
   Genes: x(918)

16. Seryl-tRNA synthetase (SERTRS), EC 6.1.1.11
   ATP + L-Serine + tRNA(Ser) => AMP + Diphosphate + L-Seryl-tRNA(Ser)  (cytoplasm)
   Genes: x(620)

17. Threonyl-tRNA synthetase (THRTRS), EC 6.1.1.3
   ATP + L-Threonine + tRNA(Thr) => AMP + Diphosphate + L-Threonyl-tRNA(Thr)  (cytoplasm)
   Genes: x(183) or or or x(591)

18. Tryptophanyl-tRNA synthetase (TRPTRS), EC 6.1.1.2
   ATP + L-Tryptophan + tRNA(Trp) => AMP + Diphosphate + L-Tryptophanyl-tRNA(Trp)  (cytoplasm)
   Genes: x(531) or or or x(737)

19. tyrosyl-tRNA synthetase (TYRTRS), EC 6.1.1.1
   ATP + L-Tyrosine + tRNA(Tyr) => AMP + Diphosphate + L-Tyrosyl-tRNA(Tyr)  (cytoplasm)
   Genes: x(229)

20. Valyl-tRNA synthetase (VALTRS), EC 6.1.1.9
   ATP + L-Valine + tRNA(Val) => AMP + Diphosphate + L-Valyl-tRNA(Val)  (cytoplasm)
   Genes: x(396)

Genes: x, 176, 525, 835, 595, 649, 161, SCO5547, 374, 177, 306, 388, 524, 542, 1029, 594, 1034, 199, 200, 918, 620, 183, 591, 531, 737, 229, 396